m9-EX_glc__D_e:10.0-deletion_crpContext_Model (extrevaro/e-merlin): Pentose phosphate pathway
Organism: Escherichia coli str. K-12 substr. MG1655
12 reactions and 15 genes.
The model file names no subsystems; reactions are grouped by the subsystem or pathway that their identifiers have in BiGG, VMH, KEGG or MetaCyc, so a group may be only a fragment of its pathway.

- D-Glucose 6-phosphate + Nicotinamide adenine dinucleotide phosphate ⇌ 6-phospho-D-glucono-1,5-lactone + H+ + Nicotinamide adenine dinucleotide phosphate - reduced in the cytosol. Glucose 6-phosphate dehydrogenase (EC 1.1.1.363, 1.1.1.49), encoded by zwf [b1852].
- 6-phospho-D-glucono-1,5-lactone + H2O → 6-Phospho-D-gluconate + H+ in the cytosol. 6-phosphogluconolactonase (EC 3.1.1.31), encoded by pgl [b0767].
- 6-Phospho-D-gluconate → 2-Dehydro-3-deoxy-D-gluconate 6-phosphate + H2O in the cytosol. 6-phosphogluconate dehydratase (EC 4.2.1.12), encoded by edd [b1851].
- 2-Dehydro-3-deoxy-D-gluconate 6-phosphate → Glyceraldehyde 3-phosphate + Pyruvate in the cytosol. 2-dehydro-3-deoxy-phosphogluconate aldolase (EC 4.1.2.14, 4.1.2.55), encoded by eda [b1850].
- Alpha-D-Ribose 5-phosphate + D-Xylulose 5-phosphate ⇌ Glyceraldehyde 3-phosphate + Sedoheptulose 7-phosphate in the cytosol. Transketolase (EC 2.2.1.1), encoded by tktB [b2465] or tktA [b2935].
- D-Erythrose 4-phosphate + D-Xylulose 5-phosphate ⇌ D-Fructose 6-phosphate + Glyceraldehyde 3-phosphate in the cytosol. Transketolase (EC 2.2.1.1), encoded by tktB [b2465] or tktA [b2935].
- Glyceraldehyde 3-phosphate + Sedoheptulose 7-phosphate ⇌ D-Fructose 6-phosphate + D-Erythrose 4-phosphate in the cytosol. Transaldolase (EC 2.2.1.2), encoded by talB [b0008] or talA [b2464].
- Sedoheptulose 1,7-bisphosphate ⇌ Dihydroxyacetone phosphate + D-Erythrose 4-phosphate in the cytosol. Sedoheptulose 1,7-bisphosphate D-glyceraldehyde-3-phosphate-lyase (EC 4.1.2, 4.1.2.13), encoded by fbaA [b2925].
- ATP C10H12N5O13P3 + Sedoheptulose 7-phosphate → ADP C10H12N5O10P2 + H+ + Sedoheptulose 1,7-bisphosphate in the cytosol. Phosphofructokinase (s7p) (EC 2.7.1, 2.7.1.11), encoded by pfkA [b3916].
- 6-Phospho-D-gluconate + Nicotinamide adenine dinucleotide phosphate → CO2 + Nicotinamide adenine dinucleotide phosphate - reduced + D-Ribulose 5-phosphate in the cytosol. Phosphogluconate dehydrogenase (EC 1.1.1.351, 1.1.1.44), encoded by gnd [b2029].
- D-Ribulose 5-phosphate ⇌ D-Xylulose 5-phosphate in the cytosol. Ribulose 5-phosphate 3-epimerase (EC 5.1.3.1), encoded by rpe [b3386] or sgcE [b4301].
- Alpha-D-Ribose 5-phosphate ⇌ D-Ribulose 5-phosphate in the cytosol. Ribose-5-phosphate isomerase (EC 5.3.1.6), encoded by rpiA [b2914] or rpiB [b4090].